One subsystem of Listeria_monocytogenes_FSL_J1-194_SEED_model (yw595/SEED), a genome-scale metabolic model of Listeria monocytogenes: 11 reactions and 15 genes.

reaction | equation | compartment | EC | gene rule | PMID
IMP 1,2-hydrolase (decyclizing) | H2O + IMP <=> FAICAR | cytosol | 2.1.2.3, 3.5.4.10 | peg.1759 | -
10-Formyltetrahydrofolate:5'-phosphoribosyl-5-amino-4- | 10-Formyltetrahydrofolate + AICAR <=> Tetrahydrofolate + FAICAR | cytosol | 2.1.2.3 | peg.1759 | -
10-Formyltetrahydrofolate:5'-phosphoribosylglycinamide | 10-Formyltetrahydrofolate + GAR <=> H+ + Tetrahydrofolate + N-Formyl-GAR | cytosol | 2.1.2.2 | peg.1760 | -
5'-Phosphoribosylformylglycinamide:L-glutamine amido-ligase | H2O + ATP + L-Glutamine + N-Formyl-GAR => ADP + Phosphate + L-Glutamate + H+ + 5'-Phosphoribosylformylglycinamidine | cytosol | 6.3.5.3 | peg.1763 and peg.1764 and peg.1765 | -
2-(Formamido)-N1-(5-phosphoribosyl)acetamidine cyclo-ligase | ATP + 5'-Phosphoribosylformylglycinamidine <=> ADP + Phosphate + H+ + AIR | cytosol | 6.3.3.1 | peg.1761 | -
1-(5-Phosphoribosyl)-5-amino-4-carboxyimidazole:L-aspartate ligase | ATP + L-Aspartate + 5'-Phosphoribosyl-4-carboxy-5-aminoimidazole => ADP + Phosphate + 2 H+ + SAICAR | cytosol | 6.3.2.6 | peg.1766 | -
1-(5'-Phosphoribosyl)-5-amino-4-(N-succinocarboxamide)-imidazole | SAICAR <=> Fumarate + AICAR | cytosol | 4.3.2.2 | peg.1767 | -
ATP:D-ribose-5-phosphate pyrophosphotransferase | ATP + ribose-5-phosphate <=> AMP + PRPP | cytosol | 2.7.6.1 | (peg.162) or (peg.3386) | -
5-Phosphoribosylamine:pyrophosphate phosphoribosyltransferase | H2O + L-Glutamine + PRPP => PPi + L-Glutamate + 5-Phosphoribosylamine | cytosol | 2.4.2.14 | peg.1762 | -
5-Phospho-D-ribosylamine:glycine ligase (ADP-forming) | ATP + Glycine + 5-Phosphoribosylamine => ADP + Phosphate + H+ + GAR | cytosol | 6.3.4.13 | peg.1758 | -
1-(5-Phospho-D-ribosyl)-5-amino-4-imidazolecarboxylate carboxy-lyase | H+ + 5'-Phosphoribosyl-4-carboxy-5-aminoimidazole => CO2 + AIR | cytosol | 4.1.1.21 | (peg.1768) or (peg.1769) or (peg.1770) | -

Genes: peg.1763, peg.1764, peg.1765, peg.1760, peg.1761, peg.1759, peg.1758, peg.1762, peg.1767, peg.1766, peg.162, peg.3386, peg.1768, peg.1769, peg.1770

Subsystem: De Novo Purine Biosynthesis